A KEGG organism pathway
Organism: Wolbachia endosymbiont of Zygogramma bicolorata (Prokaryotes > Bacteria > Alphaproteobacteria > Wolbachia)
The steps and any description are KEGG's general ones. This genome's genes are matched to them by orthology.
Only part of this genome's gene assignments is listed here.

Reactions
- L-Methionine => S-Adenosyl-L-methionine. Orthophosphate + Diphosphate + S-Adenosyl-L-methionine <=> ATP + L-Methionine + H2O (R00177, EC 2.5.1.6). Catalysed by S-adenosylmethionine synthetase: metK (WKH12_01620).
- (S)-2-Aminobutanoate => gamma-L-Glutamyl-L-2-aminobutyrate. ATP + L-Glutamate + (S)-2-Aminobutanoate <=> ADP + Orthophosphate + gamma-L-Glutamyl-L-2-aminobutyrate (R10993, EC 6.3.2.2). Catalysed by glutamate---cysteine ligase: gshA (WKH12_03285).

The pathway described above: Cysteine and methionine metabolism - Wolbachia endosymbiont of Zygogramma bicolorata
KEGG pathway wenz00270
Class: Metabolism > Amino acid metabolism

Cysteine and methionine are sulfur-containing amino acids. Cysteine is synthesized from serine through different pathways in different organism groups. In bacteria and plants, cysteine is converted from serine (via acetylserine) by transfer of hydrogen sulfide. In animals, methionine-derived homocysteine is used as sulfur source and its condensation product with serine (cystathionine) is converted to cysteine. Cysteine is metabolized to pyruvate in multiple routes. Methionine is an essential amino acid, which animals cannot synthesize. In bacteria and plants, methionine is synthesized from aspartate. S-Adenosylmethionine (SAM), synthesized from methionine and ATP, is a methyl group donor in many important transfer reactions including DNA methylation for regulation of gene expression. SAM may also be used to regenerate methionine in the methionine salvage pathway.
